One subsystem of 1_BLASTP (AuReMe/MeneVal), a genome-scale metabolic model of an organism or community that the file does not name: 3 reactions and 3 genes.
The model file names no subsystems; reactions are grouped by the subsystem or pathway that their identifiers have in BiGG, VMH, KEGG or MetaCyc, so a group may be only a fragment of its pathway.

1. 2-(5''-triphosphoribosyl)-3'-dephosphocoenzyme-A synthase
   ATP + 3'-dephospho-CoA → adenine + 2'-(5''-triphospho-α-D-ribosyl)-3'-dephospho-CoA  (cytosol)
   Genes: c0701

2. Apo-citrate lyase phosphoribosyl-dephospho-CoA transferase
   an apo [citrate-lyase acyl-carrier protein] + 2'-(5''-triphospho-α-D-ribosyl)-3'-dephospho-CoA → diphosphate + a holo [citrate lyase acyl-carrier protein]  (cytosol)
   Genes: c0702

3. [Citrate [pro-3S]-lyase] ligase
   a holo [citrate lyase acyl-carrier protein] + acetate + ATP → AMP + an acetyl-holo [citrate lyase acyl-carrier protein] + diphosphate  (cytosol)
   Genes: c0709

Subsystem: citrate lyase activation